Pathway: Microbial metabolism in diverse environments - Tigriopus californicus (tidepool copepod)
KEGG pathway tcf01120
Organism: Tigriopus californicus (tidepool copepod) (Eukaryotes > Animals > other Arthropods > Crustaceans)
The steps and any description are KEGG's general ones. This genome's genes are matched to them by orthology.
Only part of this genome's gene assignments is listed here.
Class: Pathway map

[Pentose phosphate pathway (Pentose phosphate cycle) (module M00004, complete in this genome)]
(1) beta-D-Glucose 6-phosphate <=> D-Glucono-1,5-lactone 6-phosphate. beta-D-Glucose 6-phosphate + NADP+ <=> D-Glucono-1,5-lactone 6-phosphate + NADPH + H+ (R02736, EC 1.1.1.363, 1.1.1.49). Catalysed by glucose-6-phosphate 1-dehydrogenase: Zw (131883400), 131883583, 131889270. Alternatively: beta-D-Glucose 6-phosphate + NAD+ <=> D-Glucono-1,5-lactone 6-phosphate + NADH + H+ (R10907, EC 1.1.1.363). Catalysed by glucose-6-phosphate 1-dehydrogenase: Zw, 131883583, 131889270.
(2) D-Glucono-1,5-lactone 6-phosphate <=> 6-Phospho-D-gluconate. D-Glucono-1,5-lactone 6-phosphate + H2O <=> 6-Phospho-D-gluconate (R02035, EC 3.1.1.31). Catalysed by 6-phosphogluconolactonase: 131888679.
(3) 6-Phospho-D-gluconate <=> D-Ribulose 5-phosphate. 6-Phospho-D-gluconate + NADP+ <=> D-Ribulose 5-phosphate + CO2 + NADPH + H+ (R01528, EC 1.1.1.44). Catalysed by 6-phosphogluconate dehydrogenase: Pgd (131885175). Alternatively: 6-Phospho-D-gluconate + NAD+ <=> D-Ribulose 5-phosphate + CO2 + NADH + H+ (R10221, EC 1.1.1.343). Catalysed by 6-phosphogluconate dehydrogenase: Pgd.
(4) D-Ribulose 5-phosphate <=> D-Xylulose 5-phosphate (R01529, EC 5.1.3.1). Catalysed by ribulose-phosphate 3-epimerase: Rpe (131887686).
(5) From the product of step 3: D-Ribulose 5-phosphate <=> D-Ribose 5-phosphate. D-Ribose 5-phosphate <=> D-Ribulose 5-phosphate (R01056, EC 5.3.1.6). Catalysed by ribose 5-phosphate isomerase A: Rpi (131888855).
(6) D-Ribose 5-phosphate + D-Xylulose 5-phosphate <=> Sedoheptulose 7-phosphate + D-Glyceraldehyde 3-phosphate. Sedoheptulose 7-phosphate + D-Glyceraldehyde 3-phosphate <=> D-Ribose 5-phosphate + D-Xylulose 5-phosphate (R01641, EC 2.2.1.1). Catalysed by transketolase: 131892862.
(7) Sedoheptulose 7-phosphate + D-Glyceraldehyde 3-phosphate <=> D-Erythrose 4-phosphate + D-Fructose 6-phosphate (R08575, EC 2.2.1.2). Catalysed by transaldolase: Taldo (131892879).
(8) D-Erythrose 4-phosphate + D-Xylulose 5-phosphate <=> D-Fructose 6-phosphate + D-Glyceraldehyde 3-phosphate. D-Fructose 6-phosphate + D-Glyceraldehyde 3-phosphate <=> D-Erythrose 4-phosphate + D-Xylulose 5-phosphate (R01067, EC 2.2.1.1). Catalysed by transketolase: 131892862.
(9) D-Fructose 6-phosphate <=> alpha-D-Glucose 6-phosphate. alpha-D-Glucose 6-phosphate <=> D-Fructose 6-phosphate (R13199, EC 5.3.1.9). Catalysed by glucose-6-phosphate isomerase: Pgi (131884586).
(10) alpha-D-Glucose 6-phosphate <=> beta-D-Glucose 6-phosphate (R02739, EC 5.1.3.15, 5.3.1.9). Catalysed by glucose-6-phosphate 1-epimerase: 131878133, 131880591; glucose-6-phosphate isomerase: Pgi.

[Reductive pentose phosphate cycle (Calvin cycle) (module M00165, partly present)]
(1) CO2 + D-Ribulose 1,5-bisphosphate <=> 3-Phospho-D-glycerate. Reaction R00024.
(2) 3-Phospho-D-glycerate <=> 3-Phospho-D-glyceroyl phosphate. ATP + 3-Phospho-D-glycerate <=> ADP + 3-Phospho-D-glyceroyl phosphate (R01512, EC 2.7.2.3). Catalysed by phosphoglycerate kinase: Pgk (131893264).
(3) 3-Phospho-D-glyceroyl phosphate <=> D-Glyceraldehyde 3-phosphate. D-Glyceraldehyde 3-phosphate + Orthophosphate + NAD+ <=> 3-Phospho-D-glyceroyl phosphate + NADH + H+ (R01061, EC 1.2.1.12). Catalysed by glyceraldehyde 3-phosphate dehydrogenase (phosphorylating): 131888067, 131892633.
(4) D-Glyceraldehyde 3-phosphate <=> Glycerone phosphate (R01015, EC 5.3.1.1). Catalysed by triosephosphate isomerase (TIM): Tpi (131881734).
(5) D-Glyceraldehyde 3-phosphate + Glycerone phosphate <=> D-Fructose 1,6-bisphosphate. D-Fructose 1,6-bisphosphate <=> Glycerone phosphate + D-Glyceraldehyde 3-phosphate (R01068, EC 4.1.2.13). Catalysed by fructose-bisphosphate aldolase, class I: 131881059, Ald1 (131891009); fructose-bisphosphate aldolase, class II: 131880024.
(6) D-Fructose 1,6-bisphosphate <=> D-Fructose 6-phosphate. D-Fructose 1,6-bisphosphate + H2O <=> D-Fructose 6-phosphate + Orthophosphate (R00762, EC 3.1.3.11). Catalysed by fructose-1,6-bisphosphatase I: fbp (131887499), 131891148.
(7) D-Fructose 6-phosphate + D-Glyceraldehyde 3-phosphate <=> D-Erythrose 4-phosphate + D-Xylulose 5-phosphate. Reaction R01067 (131892862), as in step 8 of module M00004.
(8) D-Erythrose 4-phosphate + Glycerone phosphate <=> Sedoheptulose 1,7-bisphosphate. Sedoheptulose 1,7-bisphosphate <=> Glycerone phosphate + D-Erythrose 4-phosphate (R01829, EC 4.1.2.13). Catalysed by fructose-bisphosphate aldolase, class I: 131881059, Ald1; fructose-bisphosphate aldolase, class II: 131880024.
(9) From the product of step 7: D-Erythrose 4-phosphate + D-Fructose 6-phosphate <=> Sedoheptulose 7-phosphate + D-Glyceraldehyde 3-phosphate. Reaction R08575 (Taldo), as in step 7 of module M00004.
(10) From the product of step 8: Sedoheptulose 1,7-bisphosphate <=> Sedoheptulose 7-phosphate. Reaction R01845.
(11) Sedoheptulose 7-phosphate + D-Glyceraldehyde 3-phosphate <=> D-Ribose 5-phosphate + D-Xylulose 5-phosphate. Reaction R01641 (131892862), as in step 6 of module M00004.
(12) D-Ribose 5-phosphate <=> D-Ribulose 5-phosphate. Reaction R01056 (Rpi), as in step 5 of module M00004.
(13) From the product of step 11: D-Xylulose 5-phosphate <=> D-Ribulose 5-phosphate. Reaction R01529 (Rpe), as in step 4 of module M00004.
(14) D-Ribulose 5-phosphate <=> D-Ribulose 1,5-bisphosphate. Reaction R01523.

[C4-dicarboxylic acid cycle, NAD - malic enzyme type (module M00171, partly present)]
(1) Phosphoenolpyruvate <=> Oxaloacetate. Reaction R00345.
(2) Oxaloacetate <=> L-Aspartate. L-Aspartate + 2-Oxoglutarate <=> Oxaloacetate + L-Glutamate (R00355, EC 2.6.1.1). Catalysed by aspartate aminotransferase, cytoplasmic: 131881047, Got1 (131884448), 131889732; aspartate aminotransferase, mitochondrial: Got2 (131885163).
(3) L-Aspartate <=> Oxaloacetate. Reaction R00355 (131881047, Got1, 131889732, Got2), as in step 2 of module M00171.
(4) Oxaloacetate <=> (S)-Malate. (S)-Malate + NAD+ <=> Oxaloacetate + NADH + H+ (R00342, EC 1.1.1.37). Catalysed by malate dehydrogenase: Mdh2 (131876810).
(5) (S)-Malate <=> Pyruvate. (S)-Malate + NAD+ <=> Pyruvate + CO2 + NADH + H+ (R00214, EC 1.1.1.39). Catalysed by malate dehydrogenase (decarboxylating): 131891736.
(6) Pyruvate <=> L-Alanine. L-Alanine + 2-Oxoglutarate <=> Pyruvate + L-Glutamate (R00258, EC 2.6.1.2). Catalysed by alanine transaminase: 131885141.
(7) L-Alanine <=> Pyruvate. Reaction R00258 (131885141), as in step 6 of module M00171.
(8) Pyruvate <=> Phosphoenolpyruvate. Reaction R00206.

[Further reactions]
  Acetyl-CoA <=> Malonyl-CoA. ATP + Acetyl-CoA + HCO3- <=> ADP + Orthophosphate + Malonyl-CoA (R00742, EC 6.4.1.2). Catalysed by acetyl-CoA carboxylase / biotin carboxylase 1: ACC (131889781).
  3-Hydroxypropionyl-CoA <=> Propenoyl-CoA. 3-Hydroxypropionyl-CoA <=> Propenoyl-CoA + H2O (R03045, EC 4.2.1.17). Catalysed by enoyl-CoA hydratase: Echs1 (131877054); enoyl-CoA hydratase / long-chain 3-hydroxyacyl-CoA dehydrogenase: Mtpalpha (131889776).
  Propanoyl-CoA <=> (S)-Methylmalonyl-CoA. ATP + Propanoyl-CoA + HCO3- <=> ADP + Orthophosphate + (S)-Methylmalonyl-CoA (R01859, EC 6.4.1.3). Catalysed by propionyl-CoA carboxylase alpha subunit: 131880989; propionyl-CoA carboxylase beta subunit: 131881825.
  (S)-Methylmalonyl-CoA <=> (R)-Methylmalonyl-CoA. (R)-Methylmalonyl-CoA <=> (S)-Methylmalonyl-CoA (R02765, EC 5.1.99.1). Catalysed by methylmalonyl-CoA/ethylmalonyl-CoA epimerase: 131878246.
  (R)-Methylmalonyl-CoA <=> Succinyl-CoA (R00833, EC 5.4.99.2). Catalysed by methylmalonyl-CoA mutase: 131887685.
  Succinate <=> Fumarate. Quinone + Succinate <=> Hydroquinone + Fumarate (R02164, EC 1.3.5.1). Catalysed by succinate dehydrogenase (ubiquinone) flavoprotein subunit: SdhA (131890568); succinate dehydrogenase (ubiquinone) iron-sulfur subunit: SdhB (131881741); succinate dehydrogenase (ubiquinone) cytochrome b560 subunit: 131885466; succinate dehydrogenase (ubiquinone) membrane anchor subunit: SdhD (131880811).
  Fumarate <=> (S)-Malate. (S)-Malate <=> Fumarate + H2O (R01082, EC 4.2.1.2). Catalysed by fumarate hydratase, class II: 131887480.
  Crotonoyl-CoA <=> (S)-3-Hydroxybutanoyl-CoA. (S)-3-Hydroxybutanoyl-CoA <=> Crotonoyl-CoA + H2O (R03026, EC 4.2.1.17). Catalysed by enoyl-CoA hydratase: Echs1; enoyl-CoA hydratase / long-chain 3-hydroxyacyl-CoA dehydrogenase: Mtpalpha.
  (S)-3-Hydroxybutanoyl-CoA <=> Acetoacetyl-CoA. (S)-3-Hydroxybutanoyl-CoA + NAD+ <=> Acetoacetyl-CoA + NADH + H+ (R01975, EC 1.1.1.35). Catalysed by 3-hydroxyacyl-CoA dehydrogenase: 131884244.
  Pyruvate <=> Oxaloacetate. ATP + Pyruvate + HCO3- <=> ADP + Orthophosphate + Oxaloacetate (R00344, EC 6.4.1.1). Catalysed by pyruvate carboxylase: PCB (131884131).
  Citrate <=> Acetyl-CoA. ATP + Citrate + CoA <=> ADP + Orthophosphate + Acetyl-CoA + Oxaloacetate (R00352, EC 2.3.3.8). Catalysed by ATP citrate (pro-S)-lyase: ATPCL (131882727).
  (2S)-Ethylmalonyl-CoA <=> (2R)-Ethylmalonyl-CoA (R09979, EC 5.1.99.1). Catalysed by methylmalonyl-CoA/ethylmalonyl-CoA epimerase: 131878246.
  Oxaloacetate + Acetyl-CoA <=> Citrate. Citrate + CoA <=> Acetyl-CoA + H2O + Oxaloacetate (R00351, EC 2.3.3.1). Catalysed by citrate synthase: kdn (131882486).
  Glutaryl-CoA <=> Crotonoyl-CoA. Glutaryl-CoA + Electron-transferring flavoprotein <=> Crotonoyl-CoA + Reduced electron-transferring flavoprotein + CO2 (R02488, EC 1.3.8.6). Catalysed by glutaryl-CoA dehydrogenase: 131879881.
  L-Serine <=> Hydroxypyruvate. L-Serine + Glyoxylate <=> Hydroxypyruvate + Glycine (R00588, EC 2.6.1.45). Catalysed by alanine-glyoxylate transaminase / serine-glyoxylate transaminase / serine-pyruvate transaminase: Agxt (131882358).
  Hydroxypyruvate <=> D-Glycerate. D-Glycerate + NAD+ <=> Hydroxypyruvate + NADH + H+ (R01388, EC 1.1.1.81). Catalysed by glyoxylate/hydroxypyruvate reductase: 131877491.
  2-Phospho-D-glycerate <=> Phosphoenolpyruvate. 2-Phospho-D-glycerate <=> Phosphoenolpyruvate + H2O (R00658, EC 4.2.1.11). Catalysed by enolase 1/2/3: Eno (131884266).
  5-Carboxy-2-pentenoyl-CoA <=> (3S)-3-Hydroxyadipyl-CoA. 5-Carboxy-2-pentenoyl-CoA + H2O <=> (3S)-3-Hydroxyadipyl-CoA (R06942, EC 4.2.1.17). Catalysed by enoyl-CoA hydratase: Echs1; enoyl-CoA hydratase / long-chain 3-hydroxyacyl-CoA dehydrogenase: Mtpalpha.
  (3S)-3-Hydroxyadipyl-CoA <=> 3-Oxoadipyl-CoA. (3S)-3-Hydroxyadipyl-CoA + NAD+ <=> 3-Oxoadipyl-CoA + NADH + H+ (R06941, EC 1.1.1.35). Catalysed by 3-hydroxyacyl-CoA dehydrogenase: 131884244.
  Acetate <=> Acetyl-CoA. ATP + Acetate + CoA <=> AMP + Diphosphate + Acetyl-CoA (R00235, EC 6.2.1.1). Catalysed by acetyl-CoA synthetase: AcCoAS (131878644), 131891000.
  Formate + Tetrahydrofolate <=> 10-Formyltetrahydrofolate. Tetrahydrofolate + Formate + ATP <=> ADP + Orthophosphate + 10-Formyltetrahydrofolate (R00943, EC 6.3.4.3). Catalysed by methylenetetrahydrofolate dehydrogenase (NADP+) / methenyltetrahydrofolate cyclohydrolase / formyltetrahydrofolate synthetase: pug (131885857).
  10-Formyltetrahydrofolate <=> 5,10-Methenyltetrahydrofolate. 5,10-Methenyltetrahydrofolate + H2O <=> 10-Formyltetrahydrofolate + H+ (R01655, EC 3.5.4.9). Catalysed by methylenetetrahydrofolate dehydrogenase (NADP+) / methenyltetrahydrofolate cyclohydrolase / formyltetrahydrofolate synthetase: pug.
  5,10-Methenyltetrahydrofolate <=> 5,10-Methylenetetrahydrofolate. 5,10-Methylenetetrahydrofolate + NADP+ <=> 5,10-Methenyltetrahydrofolate + NADPH (R01220, EC 1.5.1.5). Catalysed by methylenetetrahydrofolate dehydrogenase (NADP+) / methenyltetrahydrofolate cyclohydrolase / formyltetrahydrofolate synthetase: pug.
  (2R)-3-Sulfolactate <=> 3-Sulfopyruvate. (2R)-3-Sulfolactate + NAD+ <=> 3-Sulfopyruvate + NADH + H+ (R07136, EC 1.1.1.37). Catalysed by malate dehydrogenase: Mdh2.
  3-Oxopropanoate <=> Acetyl-CoA. 3-Oxopropanoate + CoA + NAD+ <=> Acetyl-CoA + CO2 + NADH + H+ (R00705, EC 1.2.1.18, 1.2.1.27). Catalysed by malonate-semialdehyde dehydrogenase (acetylating) / methylmalonate-semialdehyde dehydrogenase: 131883623.
  3-Oxopropanoate <=> Acetyl-CoA. 3-Oxopropanoate + CoA + NADP+ <=> Acetyl-CoA + CO2 + NADPH + H+ (R00706, EC 1.2.1.18). Catalysed by malonate-semialdehyde dehydrogenase (acetylating) / methylmalonate-semialdehyde dehydrogenase: 131883623.
  Glycerone <=> Glycerone phosphate. ATP + Glycerone <=> ADP + Glycerone phosphate (R01011, EC 2.7.1.29). Catalysed by triose/dihydroxyacetone kinase / FAD-AMP lyase (cyclizing): 131893177.
  D-Fructose 6-phosphate <=> D-Fructose 1,6-bisphosphate. ATP + D-Fructose 6-phosphate <=> ADP + D-Fructose 1,6-bisphosphate (R00756, EC 2.7.1.11). Catalysed by 6-phosphofructokinase 1: Pfk (131889496).
  (S)-Malate <=> Pyruvate + CO2. (S)-Malate + NADP+ <=> Pyruvate + CO2 + NADPH + H+ (R00216, EC 1.1.1.40). Catalysed by malate dehydrogenase (oxaloacetate-decarboxylating)(NADP+): 131878556.
  Sulfate <=> Adenylyl sulfate. ATP + Sulfate <=> Diphosphate + Adenylyl sulfate (R00529, EC 2.7.7.4). Catalysed by 3'-phosphoadenosine 5'-phosphosulfate synthase: 131889416, Papss (131891622).
  Adenylyl sulfate <=> 3'-Phosphoadenylyl sulfate. ATP + Adenylyl sulfate <=> ADP + 3'-Phosphoadenylyl sulfate (R00509, EC 2.7.1.25). Catalysed by adenylylsulfate kinase: 131891688; 3'-phosphoadenosine 5'-phosphosulfate synthase: 131889416, Papss.
  Acetaldehyde <=> Acetate. Acetaldehyde + NAD+ + H2O <=> Acetate + NADH + H+ (R00710, EC 1.2.1.3). Catalysed by aldehyde dehydrogenase (NAD+): Aldh (131879670), 131881446, 131882968; aldehyde dehydrogenase family 9 member A1: 131890186; aldehyde dehydrogenase family 7 member A1: Aldh7A1 (131886131).
  Acetaldehyde <=> Acetate. Acetaldehyde + NADP+ + H2O <=> Acetate + NADPH + H+ (R00711, EC 1.2.1.5). Catalysed by aldehyde dehydrogenase (NAD(P)+): 131880584, 131881826.
  Glycolate <=> Glyoxylate. Glycolate + NADP+ <=> Glyoxylate + NADPH + H+ (R00465, EC 1.1.1.79). Catalysed by glyoxylate/hydroxypyruvate reductase: 131877491.
  Glycolate <=> Glyoxylate. Glycolate + Oxygen <=> Glyoxylate + Hydrogen peroxide (R00475, EC 1.1.3.15). Catalysed by (S)-2-hydroxy-acid oxidase: Hao (131892825).
  Succinate <=> Succinyl-CoA. ITP + Succinate + CoA <=> IDP + Orthophosphate + Succinyl-CoA (R00727, EC 6.2.1.4). Catalysed by succinyl-CoA synthetase alpha subunit: 131880719; succinyl-CoA synthetase beta subunit: ScsbetaG (131880286).
  Fumarate + Acetoacetate <=> 4-Fumarylacetoacetate. Acetoacetate + Fumarate <=> 4-Fumarylacetoacetate + H2O (R01364, EC 3.7.1.2). Catalysed by fumarylacetoacetase: Faa (131887652).
  Pyruvate <=> Phosphoenolpyruvate. ATP + Pyruvate <=> ADP + Phosphoenolpyruvate (R00200, EC 2.7.1.40). Catalysed by pyruvate kinase: 131884415.
  Pyruvate <=> Acetyl-CoA. Pyruvate + CoA + NAD+ <=> Acetyl-CoA + CO2 + NADH + H+ (R00209, EC 1.2.1.104). Catalysed by pyruvate dehydrogenase E1 component subunit alpha: 131881335; pyruvate dehydrogenase E1 component subunit beta: Pdhb (131885639); dihydrolipoyl dehydrogenase: 131893311; pyruvate dehydrogenase E2 component (dihydrolipoyllysine-residue acetyltransferase): 131881795, muc (131889720).
  Succinate semialdehyde <=> Succinate. Succinate semialdehyde + NAD+ + H2O <=> Succinate + NADH + H+ (R00713, EC 1.2.1.24). Catalysed by succinate-semialdehyde dehydrogenase: Ssadh (131880143).
  Oxaloacetate <=> Phosphoenolpyruvate. GTP + Oxaloacetate <=> GDP + Phosphoenolpyruvate + CO2 (R00431, EC 4.1.1.32). Catalysed by phosphoenolpyruvate carboxykinase (GTP): 131888003.
  Oxaloacetate <=> Phosphoenolpyruvate. ITP + Oxaloacetate <=> IDP + Phosphoenolpyruvate + CO2 (R00726, EC 4.1.1.32). Catalysed by phosphoenolpyruvate carboxykinase (GTP): 131888003.
  L-Glutamate <=> L-Glutamine. 2 L-Glutamate + NAD+ <=> L-Glutamine + 2-Oxoglutarate + NADH + H+ (R00093, EC 1.4.1.14). Catalysed by glutamate synthase (NADH): 131887265.
  2-Oxoglutarate <=> Succinyl-CoA. 2-Oxoglutarate + CoA + NAD+ <=> Succinyl-CoA + CO2 + NADH + H+ (R08549, EC 1.2.1.105). Catalysed by 2-oxoglutarate dehydrogenase E1 component: Nc73EF (131892800); dihydrolipoyl dehydrogenase: 131893311; 2-oxoglutarate dehydrogenase E2 component (dihydrolipoamide succinyltransferase): 131877067.
  L-Glutamate <=> 4-Aminobutanoate. L-Glutamate <=> 4-Aminobutanoate + CO2 (R00261, EC 4.1.1.15). Catalysed by glutamate decarboxylase: Gad1 (131879525).
  4-Aminobutanoate <=> Succinate semialdehyde. 4-Aminobutanoate + 2-Oxoglutarate <=> Succinate semialdehyde + L-Glutamate (R01648, EC 2.6.1.19). Catalysed by 4-aminobutyrate aminotransferase / (S)-3-amino-2-methylpropionate transaminase: Gabat (131881808), 131893129.
  L-Glutamate <=> L-Glutamyl-tRNA(Glu). tRNA(Glu) + L-Glutamate + ATP <=> L-Glutamyl-tRNA(Glu) + Diphosphate + AMP (R05578, EC 6.1.1.17). Catalysed by glutamyl-tRNA synthetase: GluRS-m (131886427); bifunctional glutamyl/prolyl-tRNA synthetase: GluProRS (131889701).
  5-Aminolevulinate <=> Porphobilinogen. 2 5-Aminolevulinate <=> Porphobilinogen + 2 H2O (R00036, EC 4.2.1.24). Catalysed by porphobilinogen synthase: 131878537.
  Porphobilinogen <=> Hydroxymethylbilane. 4 Porphobilinogen + H2O <=> Hydroxymethylbilane + 4 Ammonia (R00084, EC 2.5.1.61). Catalysed by hydroxymethylbilane synthase: l(3)02640 (131883708).
  Hydroxymethylbilane <=> Uroporphyrinogen III. Hydroxymethylbilane <=> Uroporphyrinogen III + H2O (R03165, EC 4.2.1.75). Catalysed by uroporphyrinogen-III synthase: 131892717.
  D-Ribose 5-phosphate <=> 5-Phospho-alpha-D-ribose 1-diphosphate. ATP + D-Ribose 5-phosphate <=> AMP + 5-Phospho-alpha-D-ribose 1-diphosphate (R01049, EC 2.7.6.1). Catalysed by ribose-phosphate pyrophosphokinase: Prps (131878396), 131880874.
  L-Pipecolate <=> (S)-2,3,4,5-Tetrahydropyridine-2-carboxylate. L-Pipecolate + Oxygen <=> (S)-2,3,4,5-Tetrahydropyridine-2-carboxylate + Hydrogen peroxide (R02204, EC 1.5.3.7). Catalysed by sarcosine oxidase / L-pipecolate oxidase: 131879741.
  L-2-Aminoadipate 6-semialdehyde <=> L-2-Aminoadipate. L-2-Aminoadipate 6-semialdehyde + NAD+ + H2O <=> L-2-Aminoadipate + NADH + H+ (R03102, EC 1.2.1.31). Catalysed by aldehyde dehydrogenase family 7 member A1: Aldh7A1.
  L-2-Aminoadipate 6-semialdehyde <=> L-2-Aminoadipate. L-2-Aminoadipate 6-semialdehyde + NADP+ + H2O <=> L-2-Aminoadipate + NADPH + H+ (R03103, EC 1.2.1.31). Catalysed by aldehyde dehydrogenase family 7 member A1: Aldh7A1.
  2-Phospho-D-glycerate <=> 3-Phospho-D-glycerate (R01518, EC 5.4.2.11). Catalysed by 2,3-bisphosphoglycerate-dependent phosphoglycerate mutase: 131883197, 131886290.
  alpha-D-Glucose 6-phosphate <=> beta-D-Fructose 6-phosphate (R02740, EC 5.3.1.9). Catalysed by glucose-6-phosphate isomerase: Pgi.
  Homogentisate <=> 4-Maleylacetoacetate. Homogentisate + Oxygen <=> 4-Maleylacetoacetate (R02519, EC 1.13.11.5). Catalysed by homogentisate 1,2-dioxygenase: hgo (131880322).
  4-Maleylacetoacetate <=> 4-Fumarylacetoacetate (R03181, EC 5.2.1.2). Catalysed by maleylacetoacetate isomerase: 131884319.
  3-Fumarylpyruvate <=> Fumarate + Pyruvate. 3-Fumarylpyruvate + H2O <=> Fumarate + Pyruvate (R01085, EC 3.7.1.5). Catalysed by acylpyruvate hydrolase: 131880471, 131881224.
  S-(Hydroxymethyl)glutathione <=> S-Formylglutathione. S-(Hydroxymethyl)glutathione + NAD+ <=> S-Formylglutathione + NADH + H+ (R06983, EC 1.1.1.284). Catalysed by S-(hydroxymethyl)glutathione dehydrogenase / alcohol dehydrogenase: 131880071.
  5-Methyltetrahydrofolate <=> 5,10-Methylenetetrahydrofolate. 5-Methyltetrahydrofolate + NADP+ <=> 5,10-Methylenetetrahydrofolate + NADPH + H+ (R01224, EC 1.5.1.53). Catalysed by methylenetetrahydrofolate reductase (NADPH): 131884906.
  Xanthine <=> Urate. Xanthine + NAD+ + H2O <=> Urate + NADH + H+ (R02103, EC 1.17.1.4). Catalysed by xanthine dehydrogenase/oxidase: 131881123, 131881124, 131881125, 131883888, ry (131884106).
  Urate <=> 5-Hydroxyisourate. Urate + Oxygen + H2O <=> 5-Hydroxyisourate + Hydrogen peroxide (R02106, EC 1.7.3.3). Catalysed by urate oxidase: Uro (131885325).
  5-Hydroxyisourate <=> 5-Hydroxy-2-oxo-4-ureido-2,5-dihydro-1H-imidazole-5-carboxylate. 5-Hydroxyisourate + H2O <=> 5-Hydroxy-2-oxo-4-ureido-2,5-dihydro-1H-imidazole-5-carboxylate (R06601, EC 3.5.2.17). Catalysed by 5-hydroxyisourate hydrolase: 131878920.
  Ammonia <=> L-Glutamine. ATP + L-Glutamate + Ammonia <=> ADP + Orthophosphate + L-Glutamine (R00253, EC 6.3.1.2). Catalysed by glutamine synthetase: Gs2 (131888336).
  1,3,7-Trimethyluric acid <=> 3,6,8-Trimethylallantoin. 1,3,7-Trimethyluric acid + Oxygen + 2 H2O <=> 3,6,8-Trimethylallantoin + CO2 + Hydrogen peroxide (R07981, EC 1.7.3.3). Catalysed by urate oxidase: Uro.
  3'-Phosphoadenylyl sulfate <=> Adenylyl sulfate. 3'-Phosphoadenylyl sulfate + H2O <=> Adenylyl sulfate + Orthophosphate (R00508, EC 3.1.3.7). Catalysed by 3'(2'), 5'-bisphosphate nucleotidase: 131884717; Golgi-resident PAP phosphatase: 131882621.
  Sulfite <=> Sulfate. Sulfite + Oxygen + H2O <=> Sulfate + Hydrogen peroxide (R00533, EC 1.8.3.1). Catalysed by sulfite oxidase: shop (131884674).
  Hydrogen sulfide <=> S-Sulfanylglutathione. Hydrogen sulfide + Glutathione + Quinone <=> S-Sulfanylglutathione + Hydroquinone (R11929, EC 1.8.5.8). Catalysed by eukaryotic sulfide quinone oxidoreductase: Sqor (131881785).
  S-Sulfanylglutathione <=> Sulfite. S-Sulfanylglutathione + Oxygen + H2O <=> Glutathione + Sulfite (R08678, EC 1.13.11.18). Catalysed by sulfur dioxygenase: 131890323.
  Methanethiol <=> Hydrogen sulfide. Methanethiol + Oxygen + H2O <=> Hydrogen sulfide + Formaldehyde + Hydrogen peroxide (R01851, EC 1.8.3.4). Catalysed by methanethiol oxidase: 131876799.
  D-Glucose 1-phosphate <=> UDP-glucose. UTP + D-Glucose 1-phosphate <=> Diphosphate + UDP-glucose (R00289, EC 2.7.7.9). Catalysed by UTP--glucose-1-phosphate uridylyltransferase: UGP (131890320).
  UDP-glucose <=> UDP-glucuronate. UDP-glucose + H2O + 2 NAD+ <=> UDP-glucuronate + 2 NADH + 2 H+ (R00286, EC 1.1.1.22). Catalysed by UDPglucose 6-dehydrogenase: sgl (131889272).
  (R)-Lactate <=> Pyruvate. (R)-Lactate + NAD+ <=> Pyruvate + NADH + H+ (R00704, EC 1.1.1.28). Catalysed by D-lactate dehydrogenase: 131881313.
  Ethanol <=> Acetaldehyde. Ethanol + NADP+ <=> Acetaldehyde + NADPH + H+ (R00746, EC 1.1.1.2). Catalysed by alcohol dehydrogenase (NADP+): 131880287, 131880716, 131883416, 131890531, 131891602.
  Ethanol <=> Acetaldehyde. Ethanol + NAD+ <=> Acetaldehyde + NADH + H+ (R00754, EC 1.1.1.1). Catalysed by S-(hydroxymethyl)glutathione dehydrogenase / alcohol dehydrogenase: 131880071; alcohol dehydrogenase, propanol-preferring: 131886828.
  D-Fructose <=> D-Fructose 1-phosphate. ATP + D-Fructose <=> ADP + D-Fructose 1-phosphate (R00866, EC 2.7.1.3). Catalysed by ketohexokinase: 131889735.
  D-Fructose 1-phosphate <=> Glycerone phosphate. D-Fructose 1-phosphate <=> Glycerone phosphate + D-Glyceraldehyde (R02568, EC 4.1.2.13). Catalysed by fructose-bisphosphate aldolase, class I: 131881059, Ald1; fructose-bisphosphate aldolase, class II: 131880024.
  alpha-D-Glucose <=> beta-D-Glucose (R01602, EC 5.1.3.3). Catalysed by aldose 1-epimerase: 131877236.
  D-Glucono-1,5-lactone <=> D-Gluconic acid. D-Glucono-1,5-lactone + H2O <=> D-Gluconic acid (R01519, EC 3.1.1.17). Catalysed by gluconolactonase: 131887117, 131887127.
  beta-D-Glucose <=> beta-D-Glucose 6-phosphate. ATP + beta-D-Glucose <=> ADP + beta-D-Glucose 6-phosphate (R01600, EC 2.7.1.1). Catalysed by hexokinase: Hex-A (131879841), 131881997, 131882103, 131883864, 131888845, 131890255.
  beta-D-Glucose <=> beta-D-Glucose 6-phosphate. beta-D-Glucose + ADP <=> beta-D-Glucose 6-phosphate + AMP (R09086, EC 2.7.1.147). Catalysed by ADP-dependent glucokinase: 131883398.
  alpha-D-Glucose <=> alpha-D-Glucose 6-phosphate. ATP + alpha-D-Glucose <=> ADP + alpha-D-Glucose 6-phosphate (R01786, EC 2.7.1.1). Catalysed by hexokinase: Hex-A, 131881997, 131882103, 131883864, 131888845, 131890255.
  alpha-D-Glucose <=> alpha-D-Glucose 6-phosphate. alpha-D-Glucose + ADP <=> alpha-D-Glucose 6-phosphate + AMP (R09085, EC 2.7.1.147). Catalysed by ADP-dependent glucokinase: 131883398.
  D-Glucose 1-phosphate <=> alpha-D-Glucose 6-phosphate (R00959, EC 5.4.2.2). Catalysed by phosphoglucomutase: Pgm1 (131877162); phosphoglucomutase / phosphopentomutase: Pgm2a (131888156).
  Butanoyl-CoA <=> Crotonoyl-CoA. Butanoyl-CoA + FAD <=> FADH2 + Crotonoyl-CoA (R01175, EC 1.3.8.1). Catalysed by butyryl-CoA dehydrogenase: 131888371.
  myo-Inositol <=> 2,4,6/3,5-Pentahydroxycyclohexanone. myo-Inositol + NAD+ <=> 2,4,6/3,5-Pentahydroxycyclohexanone + NADH + H+ (R01183, EC 1.1.1.18). Catalysed by myo-inositol 2-dehydrogenase / D-chiro-inositol 1-dehydrogenase: 131889305.
  D-Glucuronate <=> D-Glucuronate 1-phosphate. ATP + D-Glucuronate <=> ADP + D-Glucuronate 1-phosphate (R01476, EC 2.7.1.43). Catalysed by glucuronokinase: 131882019.
  Pyridoxamine <=> Pyridoxal. Pyridoxamine + H2O + Oxygen <=> Pyridoxal + Ammonia + Hydrogen peroxide (R01710, EC 1.4.3.5). Catalysed by pyridoxamine 5'-phosphate oxidase: 131887491.
  Pyridoxine <=> Pyridoxal. Pyridoxine + Oxygen <=> Pyridoxal + Hydrogen peroxide (R01711, EC 1.4.3.5). Catalysed by pyridoxamine 5'-phosphate oxidase: 131887491.
  epsilon-Caprolactone <=> 6-Hydroxyhexanoic acid. epsilon-Caprolactone + H2O <=> 6-Hydroxyhexanoic acid (R03751, EC 3.1.1.17). Catalysed by gluconolactonase: 131887117, 131887127.
  6-Hydroxyhexanoic acid <=> Adipate semialdehyde. 6-Hydroxyhexanoic acid + NADP+ <=> Adipate semialdehyde + NADPH + H+ (R05231, EC 1.1.1.2). Catalysed by alcohol dehydrogenase (NADP+): 131880287, 131880716, 131883416, 131890531, 131891602.
  LL-2,6-Diaminoheptanedioate <=> meso-2,6-Diaminoheptanedioate (R02735, EC 5.1.1.7). Catalysed by diaminopimelate epimerase: 131887247.
  meso-2,6-Diaminoheptanedioate <=> L-Lysine. meso-2,6-Diaminoheptanedioate <=> L-Lysine + CO2 (R00451, EC 4.1.1.20). Catalysed by diaminopimelate decarboxylase: 131887259.
  3-Hydroxy-5-methylhex-4-enoyl-CoA <=> 5-Methyl-3-oxo-4-hexenoyl-CoA. 3-Hydroxy-5-methylhex-4-enoyl-CoA + NAD+ <=> 5-Methyl-3-oxo-4-hexenoyl-CoA + NADH + H+ (R08094, EC 1.1.1.35). Catalysed by 3-hydroxyacyl-CoA dehydrogenase: 131884244.
  Chloroacetaldehyde <=> Chloroacetic acid. Chloroacetaldehyde + NAD+ + H2O <=> Chloroacetic acid + NADH + H+ (R05286, EC 1.2.1.3). Catalysed by aldehyde dehydrogenase (NAD+): Aldh, 131881446, 131882968.
  trans-3-Chloro-2-propene-1-ol <=> trans-3-Chloroallyl aldehyde. trans-3-Chloro-2-propene-1-ol + NAD+ <=> trans-3-Chloroallyl aldehyde + NADH + H+ (R05233, EC 1.1.1.1). Catalysed by S-(hydroxymethyl)glutathione dehydrogenase / alcohol dehydrogenase: 131880071; alcohol dehydrogenase, propanol-preferring: 131886828.
  trans-3-Chloroallyl aldehyde <=> trans-3-Chloroacrylic acid. trans-3-Chloroallyl aldehyde + H2O <=> trans-3-Chloroacrylic acid + 2 H+ (R05237, EC 1.2.1.3). Catalysed by aldehyde dehydrogenase (NAD+): Aldh, 131881446, 131882968.
  cis-3-Chloro-2-propene-1-ol <=> cis-3-Chloroallyl aldehyde. cis-3-Chloro-2-propene-1-ol + NAD+ <=> cis-3-Chloroallyl aldehyde + NADH + H+ (R05234, EC 1.1.1.1). Catalysed by S-(hydroxymethyl)glutathione dehydrogenase / alcohol dehydrogenase: 131880071; alcohol dehydrogenase, propanol-preferring: 131886828.
  cis-3-Chloroallyl aldehyde <=> cis-3-Chloroacrylic acid. cis-3-Chloroallyl aldehyde + H2O <=> cis-3-Chloroacrylic acid + 2 H+ (R05238, EC 1.2.1.3). Catalysed by aldehyde dehydrogenase (NAD+): Aldh, 131881446, 131882968.
  Phenylacetaldehyde <=> Phenylacetic acid. Phenylacetaldehyde + NAD+ + H2O <=> Phenylacetic acid + NADH + H+ (R02536, EC 1.2.1.5). Catalysed by aldehyde dehydrogenase (NAD(P)+): 131880584, 131881826.
  Phenylacetaldehyde <=> Phenylacetic acid. Phenylacetaldehyde + NADP+ + H2O <=> Phenylacetic acid + NADPH + H+ (R02537, EC 1.2.1.5). Catalysed by aldehyde dehydrogenase (NAD(P)+): 131880584, 131881826.
  1-Hydroxymethylnaphthalene <=> 1-Naphthaldehyde. 1-Hydroxymethylnaphthalene + NAD+ <=> 1-Naphthaldehyde + NADH + H+ (R06917, EC 1.1.1.1). Catalysed by S-(hydroxymethyl)glutathione dehydrogenase / alcohol dehydrogenase: 131880071; alcohol dehydrogenase, propanol-preferring: 131886828.
  (2-Naphthyl)methanol <=> 2-Naphthaldehyde. (2-Naphthyl)methanol + NAD+ <=> 2-Naphthaldehyde + NADH + H+ (R06927, EC 1.1.1.1). Catalysed by S-(hydroxymethyl)glutathione dehydrogenase / alcohol dehydrogenase: 131880071; alcohol dehydrogenase, propanol-preferring: 131886828.
  L-Fuconate <=> 2-Dehydro-3-deoxy-L-fuconate. L-Fuconate <=> 2-Dehydro-3-deoxy-L-fuconate + H2O (R03688, EC 4.2.1.68). Catalysed by L-fuconate dehydratase: 131879671.
  1D-chiro-Inositol <=> 1-Keto-D-chiro-inositol. 1D-chiro-Inositol + NAD+ <=> 1-Keto-D-chiro-inositol + NADH + H+ (R09951, EC 1.1.1.369). Catalysed by myo-inositol 2-dehydrogenase / D-chiro-inositol 1-dehydrogenase: 131889305.

[Other genes on the map]
  Amacr (131893608): alpha-methylacyl-CoA racemase [K01796; EC 5.1.99.4]
  131885376: L-fucose mutarotase [K02431; EC 5.1.3.29]

[Modules complete in this genome]
  Pentose phosphate pathway (Pentose phosphate cycle) (M00004)
  Pentose phosphate pathway, oxidative phase, glucose-6P => ribulose-5P (M00006)
  Pentose phosphate pathway, non-oxidative phase, fructose-6P => ribose-5P (M00007)
